Pathway: Homologous recombination - Rhizobium sp. ACO-34A
KEGG pathway rhia03440
Organism: Rhizobium sp. ACO-34A (Prokaryotes > Bacteria > Alphaproteobacteria > Rhizobium)
Projected from a reference pathway through KEGG orthologs, so not all of it need apply to this organism.
Only part of this genome's gene assignments is listed here.
Class: Genetic Information Processing > Replication and repair

Genes:
- ACO34A_09175: DNA polymerase III subunit alpha [K02337; EC 2.7.7.7]
- ACO34A_22425: DNA polymerase III subunit delta [K02340; EC 2.7.7.7]
- ACO34A_00025: DNA polymerase III subunit epsilon [K02342; EC 2.7.7.7]
- ACO34A_16390: Holliday junction branch migration protein RuvA [K03550]
- ACO34A_22220: ATP-dependent DNA helicase [K03657; EC 5.6.2.4]
- ACO34A_10320: single-stranded-DNA-specific exonuclease RecJ [K07462; EC 3.1.-.-]
